Tyrosine, Tryptophan, and Phenylalanine Metabolism in Escherichia coli str. K-12 substr. MG1655
Subsystem of iJO1366 (DanniD3/REI601M_lokaverkefni), a genome-scale metabolic model of Escherichia coli str. K-12 substr. MG1655. It holds 23 reactions and 24 genes.

1. 3-deoxy-D-arabino-heptulosonate 7-phosphate synthetase (DDPA), EC 4.1.2.15
   D-Erythrose 4-phosphate + H2O + Phosphoenolpyruvate → 2-Dehydro-3-deoxy-D-arabino-heptonate 7-phosphate + Phosphate  (cytosol)
   Genes: aroF [b2601] or aroG [b0754] or aroH [b1704]

2. 3-dehydroquinate synthase (DHQS), EC 4.2.3.4
   2-Dehydro-3-deoxy-D-arabino-heptonate 7-phosphate → 3-Dehydroquinate + Phosphate  (cytosol)
   Genes: aroB [b3389]

3. 3-dehydroquinate dehydratase, irreversible (DHQTi), EC 4.2.1.10
   3-Dehydroquinate → 3-Dehydroshikimate + H2O  (cytosol)
   Genes: aroD [b1693]

4. shikimate dehydrogenase (SHK3Dr), EC 1.1.1.25
   3-Dehydroshikimate + H+ + NADPH ⇌ NADP+ + Shikimate  (cytosol)
   Genes: ydiB [b1692] or aroE [b3281]

5. shikimate kinase (SHKK), EC 2.7.1.71
   ATP + Shikimate → ADP + H+ + Shikimate 5-phosphate  (cytosol)
   Genes: aroK [b3390] or aroL [b0388]

6. 3-phosphoshikimate 1-carboxyvinyltransferase (PSCVT), EC 2.5.1.19
   Phosphoenolpyruvate + Shikimate 5-phosphate ⇌ 5-O-(1-Carboxyvinyl)-3-phosphoshikimate + Phosphate  (cytosol)
   Genes: aroA [b0908]

7. chorismate synthase (CHORS), EC 4.2.3.5
   5-O-(1-Carboxyvinyl)-3-phosphoshikimate → chorismate + Phosphate  (cytosol)
   Genes: aroC [b2329]

8. anthranilate synthase (ANS), EC 4.1.3.27
   chorismate + L-Glutamine → Anthranilate + L-Glutamate + H+ + Pyruvate  (cytosol)
   Genes: trpD [b1263] and trpE [b1264]

9. acetyl-CoA:anthranilate acetyltransferase (ACANTHAT), EC 2.3.1.118
   Acetyl-CoA + Anthranilate → N-Acetylanthranilate + CoA  (cytosol)
   Genes: nhoA [b1463]

10. anthranilate phosphoribosyltransferase (ANPRT), EC 2.4.2.18
   Anthranilate + 5-Phospho-alpha-D-ribose 1-diphosphate → Diphosphate + N-(5-Phospho-D-ribosyl)anthranilate  (cytosol)
   Genes: trpD [b1263]

11. phosphoribosylanthranilate isomerase (irreversible) (PRAIi), EC 5.3.1.24
   N-(5-Phospho-D-ribosyl)anthranilate → 1-(2-Carboxyphenylamino)-1-deoxy-D-ribulose 5-phosphate  (cytosol)
   Genes: trpC [b1262]

12. indole-3-glycerol-phosphate synthase (IGPS), EC 4.1.1.48
   1-(2-Carboxyphenylamino)-1-deoxy-D-ribulose 5-phosphate + H+ → C'-(3-Indolyl)-glycerol 3-phosphate + CO2 + H2O  (cytosol)
   Genes: trpC [b1262]

13. tryptophan synthase (indoleglycerol phosphate) (TRPS1), EC 4.2.1.20
   C'-(3-Indolyl)-glycerol 3-phosphate + L-Serine → Glyceraldehyde 3-phosphate + H2O + L-Tryptophan  (cytosol)
   Genes: trpA [b1260] and trpB [b1261]

14. Tryptophanase (L-tryptophan) (TRPAS2), EC 4.1.99.1
   H2O + L-Tryptophan ⇌ Indole + Ammonium + Pyruvate  (cytosol)
   Genes: tnaA [b3708]

15. tryptophan synthase (indole) (TRPS2), EC 4.2.1.20
   Indole + L-Serine → H2O + L-Tryptophan  (cytosol)
   Genes: trpA [b1260] and trpB [b1261]

16. tryptophan synthase (indoleglycerol phosphate) (TRPS3), EC 4.2.1.20
   C'-(3-Indolyl)-glycerol 3-phosphate → Glyceraldehyde 3-phosphate + Indole  (cytosol)
   Genes: trpA [b1260] and trpB [b1261]

17. phenylalanine transaminase (PHETA1), EC 2.6.1.58
   2-Oxoglutarate + L-Phenylalanine ⇌ L-Glutamate + Phenylpyruvate  (cytosol)
   Genes: tyrB [b4054] or aspC [b0928] or ilvE [b3770]

18. tyrosine transaminase (TYRTA), EC 2.6.1.5
   2-Oxoglutarate + L-Tyrosine ⇌ 3-(4-Hydroxyphenyl)pyruvate + L-Glutamate  (cytosol)
   Genes: tyrB [b4054] or aspC [b0928]

19. chorismate mutase (CHORM), EC 5.4.99.5
   chorismate → Prephenate  (cytosol)
   Genes: pheA [b2599] or tyrA [b2600]

20. prephenate dehydrogenase (PPND), EC 1.3.1.12
   NAD+ + Prephenate → 3-(4-Hydroxyphenyl)pyruvate + CO2 + NADH  (cytosol)
   Genes: tyrA [b2600]

21. prephenate dehydratase (PPNDH), EC 4.2.1.51
   H+ + Prephenate → CO2 + H2O + Phenylpyruvate  (cytosol)
   Genes: pheA [b2599]

22. Quinate dehydrogenase (QUINDH), EC 1.1.1.24, 1.1.1.282
   NAD+ + Quinate ⇌ 3-Dehydroquinate + 2 H+ + NADH  (cytosol)
   Genes: ydiB [b1692]

23. phospho-L-tyrosine phosphatase (periplasmic) (TYRPpp)
   H2O + Phosphotyrosine → Phosphate + L-Tyrosine  (periplasm)
   Genes: aphA [b4055]